One subsystem of Skeletal Muscle ['T1(81365)'] (ACabbia/tissueModels-distance), a genome-scale metabolic model of an organism or community that the file does not name: 12 reactions and 6 genes.
The model file names no subsystems; reactions are grouped by the subsystem or pathway that their identifiers have in BiGG, VMH, KEGG or MetaCyc, so a group may be only a fragment of its pathway.

1. Beta oxidation of long chain fatty acid
   icosanoyl-CoA + coenzyme A(4-) + H2O + NAD(1-) + dioxygen => acetyl-CoA(4-) + hydrogen peroxide + H+ + NADH(2-) + stearoyl-CoA(4-)  (peroxisome)
   Genes: (HGNC:10606 and HGNC:119 and (HGNC:3247 or HGNC:5213)) or (HGNC:119 and (HGNC:3247 or HGNC:5213) and HGNC:82)

2. Beta oxidation of long chain fatty acid
   coenzyme A(4-) + H2O + NAD(1-) + dioxygen + stearoyl-CoA(4-) => acetyl-CoA(4-) + hydrogen peroxide + H+ + NADH(2-) + palmitoyl-CoA(4-)  (peroxisome)
   Genes: (HGNC:10606 and HGNC:119 and (HGNC:3247 or HGNC:5213)) or (HGNC:119 and (HGNC:3247 or HGNC:5213) and HGNC:82)

3. Beta oxidation of long chain fatty acid
   (7Z,10Z,13Z,16Z)-docosatetraenoyl-CoA(4-) + coenzyme A(4-) + H2O + NAD(1-) + dioxygen => acetyl-CoA(4-) + arachidonoyl-CoA(4-) + hydrogen peroxide + H+ + NADH(2-)  (peroxisome)
   Genes: (HGNC:10606 and HGNC:119 and (HGNC:3247 or HGNC:5213)) or (HGNC:119 and (HGNC:3247 or HGNC:5213) and HGNC:82)

4. Beta oxidation of long chain fatty acid
   coenzyme A(4-) + H2O + NAD(1-) + dioxygen + (6Z,9Z,12Z,15Z,18Z)-tetracosapentaenoyl-CoA => acetyl-CoA(4-) + (7Z,10Z,13Z,16Z,19Z)-docosapentaenoyl-CoA(4-) + hydrogen peroxide + H+ + NADH(2-)  (peroxisome)
   Genes: (HGNC:10606 and HGNC:119 and (HGNC:3247 or HGNC:5213)) or (HGNC:119 and (HGNC:3247 or HGNC:5213) and HGNC:82)

5. Beta oxidation of long chain fatty acid
   coenzyme A(4-) + H2O + NAD(1-) + dioxygen + (6Z,9Z,12Z,15Z,18Z)-tetracosapentaenoyl-CoA(4-) => acetyl-CoA(4-) + docosa-4,7,10,13,16-pentaenoyl coenzyme A + hydrogen peroxide + H+ + NADH(2-)  (peroxisome)
   Genes: (HGNC:10606 and HGNC:119 and (HGNC:3247 or HGNC:5213)) or (HGNC:119 and (HGNC:3247 or HGNC:5213) and HGNC:82)

6. Beta oxidation of long chain fatty acid
   2 coenzyme A(4-) + docosa-4,7,10,13,16-pentaenoyl coenzyme A + 2 H2O + 2 NAD(1-) => 2 acetyl-CoA(4-) + 2 H+ + gamma-linolenoyl-CoA(4-) + 2 NADH(2-)  (peroxisome)
   Genes: (HGNC:119 and HGNC:3247 and HGNC:82) or (HGNC:119 and HGNC:5213 and HGNC:82)

7. Beta oxidation of long chain fatty acid
   5 coenzyme A(4-) + 5 H2O + gamma-linolenoyl-CoA(4-) + 5 NAD(1-) + 2 dioxygen => 5 acetyl-CoA(4-) + 2 hydrogen peroxide + 5 H+ + 5 NADH(2-) + octanoyl-CoA(4-)  (peroxisome)
   Genes: (HGNC:119 and HGNC:3247 and HGNC:82) or (HGNC:119 and HGNC:5213 and HGNC:82)

8. Beta oxidation of long chain fatty acid
   coenzyme A(4-) + docosa-4,7,10,13,16-pentaenoyl coenzyme A + H2O + NAD(1-) + dioxygen => acetyl-CoA(4-) + hydrogen peroxide + H+ + NADH(2-) + (5Z,8Z,11Z,14Z,17Z)-icosapentaenoyl-CoA(4-)  (peroxisome)
   Genes: (HGNC:119 and HGNC:3247 and HGNC:82) or (HGNC:119 and HGNC:5213 and HGNC:82)

9. Beta oxidation of long chain fatty acid
   coenzyme A(4-) + H2O + NAD(1-) + (5Z,8Z,11Z,14Z,17Z)-icosapentaenoyl-CoA(4-) => acetyl-CoA(4-) + H+ + NADH(2-) + (6Z,9Z,12Z,15Z)-octadecatetraenoyl-CoA(4-)  (peroxisome)
   Genes: (HGNC:119 and HGNC:3247 and HGNC:82) or (HGNC:119 and HGNC:5213 and HGNC:82)

10. Beta oxidation of long chain fatty acid
   coenzyme A(4-) + H2O + NAD(1-) + dioxygen + (6Z,9Z,12Z,15Z,18Z,21Z)-tetracosahexaenoyl-CoA(4-) => acetyl-CoA(4-) + docosahexaenoyl-CoA(4-) + hydrogen peroxide + H+ + NADH(2-)  (peroxisome)
   Genes: (HGNC:10606 and HGNC:119 and (HGNC:3247 or HGNC:5213)) or (HGNC:119 and (HGNC:3247 or HGNC:5213) and HGNC:82)

11. Beta oxidation of long chain fatty acid
   coenzyme A(4-) + H2O + hexacosanoyl-CoA(4-) + NAD(1-) + dioxygen => acetyl-CoA(4-) + hydrogen peroxide + H+ + NADH(2-) + tetracosanoyl-CoA(4-)  (peroxisome)
   Genes: (HGNC:10606 and HGNC:119 and (HGNC:3247 or HGNC:5213)) or (HGNC:119 and (HGNC:3247 or HGNC:5213) and HGNC:82)

12. Phytanoyl-CoA dioxygenase, peroxisomal, EC 1.14.11.18
   2-oxoglutarate(2-) + dioxygen + phytanoyl-CoA(4-) => CO2 + 2-hydroxyphytanoyl-CoA(4-) + succinate(2-)  (peroxisome)
   Genes: HGNC:8940

Genes: HGNC:10606, HGNC:119, HGNC:3247, HGNC:5213, HGNC:82, HGNC:8940

Subsystem: Fatty acid oxidation, peroxisome